Mycoplasma_pulmonis_UAB_CTIP_SEED_model (yw595/SEED): Purine conversions
Organism: Mycoplasmopsis pulmonis UAB CTIP
16 reactions and 5 genes.
The model file names no subsystems; reactions are grouped by the subsystem or pathway that their identifiers have in BiGG, VMH, KEGG or MetaCyc, so a group may be only a fragment of its pathway.

reaction | equation | compartment | EC | gene rule | PMID
Adenosine 5'-monophosphate phosphohydrolase | H2O + AMP => Phosphate + H+ + Adenosine | cytosol | 3.1.3.5 | peg.55 | -
Adenosine:orthophosphate ribosyltransferase | Phosphate + H+ + Adenosine <=> Adenine + Ribose 1-phosphate | cytosol | 2.4.2.1 | peg.645 | -
AMP:pyrophosphate phosphoribosyltransferase | PRPP + Adenine => PPi + AMP | cytosol | 2.4.2.8 | peg.322 | -
inosine:orthophosphate ribosyltransferase | Phosphate + H+ + Inosine <=> HYXN + Ribose 1-phosphate | cytosol | 2.4.2.15 | peg.645 | -
IMP:pyrophosphate phosphoribosyltransferase | PRPP + HYXN => PPi + IMP | cytosol | 2.4.2.8 | peg.551 | -
Inosine 5'-monophosphate phosphohydrolase | H2O + IMP => Phosphate + H+ + Inosine | cytosol | 3.1.3.5 | peg.55 | -
Deoxyinosine:orthophosphate ribosyltransferase | Phosphate + H+ + Deoxyinosine <=> HYXN + deoxyribose-1-phosphate | cytosol | 2.4.2.4 | peg.645 | -
guanosine:orthophosphate ribosyltransferase | Phosphate + H+ + Guanosine <=> Guanine + Ribose 1-phosphate | cytosol | 2.4.2.15 | peg.645 | -
GMP:pyrophosphate phosphoribosyltransferase | PRPP + Guanine => PPi + GMP | cytosol | 2.4.2.7 | peg.551 | -
Guanosine 5'-monophosphate phosphohydrolase | H2O + GMP => Phosphate + H+ + Guanosine | cytosol | 3.1.3.5 | peg.55 | -
Xanthosine:orthophosphate ribosyltransferase | Phosphate + H+ + Xanthosine <=> XAN + Ribose 1-phosphate | cytosol | 2.4.2.-, 2.4.2.1 | peg.645 | -
ATP:AMP phosphotransferase | ATP + AMP <=> 2 ADP | cytosol | 2.7.4.3 | peg.567 | -
2'-Deoxyadenosine 5'-monophosphate phosphohydrolase | H2O + dAMP => Phosphate + H+ + Deoxyadenosine | cytosol | 3.1.3.5 | peg.55 | -
2'-Deoxyguanosine 5'-monophosphate phosphohydrolase | H2O + dGMP => Phosphate + H+ + Deoxyguanosine | cytosol | 3.1.3.5 | peg.55 | -
Xanthosine 5'-phosphate phosphohydrolase | H2O + XMP => Phosphate + H+ + Xanthosine | cytosol | 3.1.3.5 | peg.55 | -
ATP:AMP phosphotransferase | ATP + dAMP <=> ADP + dADP | cytosol | 2.7.4.3 | peg.567 | -

Genes: peg.551, peg.645, peg.55, peg.567, peg.322